# Biosynthesis of secondary metabolites - Rhizosphaericola mali (part 3 of 3)
KEGG pathway arac01110
Organism: Rhizosphaericola mali (Prokaryotes > Bacteria > Bacteroidota > Rhizosphaericola)
Projected from a reference pathway through KEGG orthologs, so not all of it need apply to this organism.

## Further reactions
  Phosphatidylethanolamine <=> 1,2-Diacyl-sn-glycerol. Phosphatidylethanolamine + H2O <=> 1,2-Diacyl-sn-glycerol + Ethanolamine phosphate (R02052, EC 3.1.4.3). Catalysed by phospholipase C: E0W69_003370, E0W69_014505.
  ADP <=> ATP. ATP + NDP <=> ADP + Nucleoside triphosphate (R00331, EC 2.7.4.6). Catalysed by nucleoside-diphosphate kinase: E0W69_007240.
  L-Ornithine <=> L-Glutamate 5-semialdehyde. L-Ornithine + 2-Oxoglutarate <=> L-Glutamate 5-semialdehyde + L-Glutamate (R00667, EC 2.6.1.13). Catalysed by ornithine--oxo-acid transaminase: rocD (E0W69_006770).
  L-Glutamate 5-semialdehyde <=> L-Glutamyl 5-phosphate. L-Glutamate 5-semialdehyde + Orthophosphate + NADP+ <=> L-Glutamyl 5-phosphate + NADPH + H+ (R03313, EC 1.2.1.41). Catalysed by glutamate-5-semialdehyde dehydrogenase: E0W69_004030.
  N-Acetyl-L-glutamate 5-semialdehyde <=> N-Acetyl-L-glutamate 5-phosphate. N-Acetyl-L-glutamate 5-semialdehyde + Orthophosphate + NADP+ <=> N-Acetyl-L-glutamate 5-phosphate + NADPH + H+ (R03443, EC 1.2.1.38). Catalysed by N-acetyl-gamma-glutamyl-phosphate reductase: E0W69_016680.
  S-Adenosylmethioninamine + Putrescine <=> Spermidine. S-Adenosylmethioninamine + Putrescine <=> 5'-Methylthioadenosine + Spermidine (R01920, EC 2.5.1.16). Catalysed by spermidine synthase: E0W69_000665.
  sn-Glycerol 3-phosphate <=> Glycerone phosphate. sn-Glycerol 3-phosphate + NAD+ <=> Glycerone phosphate + NADH + H+ (R00842, EC 1.1.1.94). Catalysed by glycerol-3-phosphate dehydrogenase (NAD(P)+): E0W69_011090.
  sn-Glycerol 3-phosphate <=> Glycerone phosphate. sn-Glycerol 3-phosphate + NADP+ <=> Glycerone phosphate + NADPH + H+ (R00844, EC 1.1.1.94). Catalysed by glycerol-3-phosphate dehydrogenase (NAD(P)+): E0W69_011090.
  sn-Glycerol 3-phosphate <=> Glycerone phosphate. sn-Glycerol 3-phosphate + FAD <=> Glycerone phosphate + FADH2 (R00848, EC 1.1.5.3). Catalysed by glycerol-3-phosphate dehydrogenase: E0W69_018055.
  sn-Glycerol 3-phosphate <=> 1-Acyl-sn-glycerol 3-phosphate. Acyl phosphate + sn-Glycerol 3-phosphate <=> 1-Acyl-sn-glycerol 3-phosphate + Orthophosphate (R12241, EC 2.3.1.275). Catalysed by acyl phosphate:glycerol-3-phosphate acyltransferase: plsY (E0W69_017780).
  D-Ribulose 5-phosphate <=> D-Xylulose 5-phosphate (R01529, EC 5.1.3.1). Catalysed by ribulose-phosphate 3-epimerase: E0W69_012420.
  2-Polyprenyl-6-methoxy-1,4-benzoquinone <=> 2-Polyprenyl-3-methyl-6-methoxy-1,4-benzoquinone. 2-Polyprenyl-6-methoxy-1,4-benzoquinone + S-Adenosyl-L-methionine <=> 2-Polyprenyl-3-methyl-6-methoxy-1,4-benzoquinone + S-Adenosyl-L-homocysteine (R08774). Catalysed by demethylmenaquinone methyltransferase / 2-methoxy-6-polyprenyl-1,4-benzoquinol methylase: ubiE.
  D-Fructose 6-phosphate <=> D-Fructose 1,6-bisphosphate. ATP + D-Fructose 6-phosphate <=> ADP + D-Fructose 1,6-bisphosphate (R00756, EC 2.7.1.11). Catalysed by 6-phosphofructokinase 1: pfkA (E0W69_011635).
  D-Fructose 1,6-bisphosphate <=> Glycerone phosphate + D-Glyceraldehyde 3-phosphate (R01068, EC 4.1.2.13). Catalysed by fructose-bisphosphate aldolase, class II: fbaA (E0W69_005725); fructose-bisphosphate aldolase, class I: E0W69_018355.
  D-Glyceraldehyde 3-phosphate <=> Glycerone phosphate (R01015, EC 5.3.1.1). Catalysed by triosephosphate isomerase (TIM): E0W69_012835.
  D-Glyceraldehyde 3-phosphate <=> 3-Phospho-D-glyceroyl phosphate. D-Glyceraldehyde 3-phosphate + Orthophosphate + NAD+ <=> 3-Phospho-D-glyceroyl phosphate + NADH + H+ (R01061, EC 1.2.1.12). Catalysed by glyceraldehyde 3-phosphate dehydrogenase (phosphorylating): gap (E0W69_002870), gap (E0W69_018095).
  D-Glyceraldehyde 3-phosphate + D-Fructose 6-phosphate <=> D-Erythrose 4-phosphate + D-Xylulose 5-phosphate. D-Fructose 6-phosphate + D-Glyceraldehyde 3-phosphate <=> D-Erythrose 4-phosphate + D-Xylulose 5-phosphate (R01067, EC 2.2.1.1). Catalysed by transketolase: E0W69_001750, E0W69_016395.
  D-Glyceraldehyde 3-phosphate + Sedoheptulose 7-phosphate <=> D-Xylulose 5-phosphate + D-Ribose 5-phosphate. Sedoheptulose 7-phosphate + D-Glyceraldehyde 3-phosphate <=> D-Ribose 5-phosphate + D-Xylulose 5-phosphate (R01641, EC 2.2.1.1). Catalysed by transketolase: E0W69_001750, E0W69_016395.
  D-Ribose 5-phosphate <=> 5-Phospho-alpha-D-ribose 1-diphosphate. ATP + D-Ribose 5-phosphate <=> AMP + 5-Phospho-alpha-D-ribose 1-diphosphate (R01049, EC 2.7.6.1). Catalysed by ribose-phosphate pyrophosphokinase: E0W69_014035, E0W69_019275.
  D-Ribose 5-phosphate <=> D-Ribulose 5-phosphate (R01056, EC 5.3.1.6). Catalysed by ribose 5-phosphate isomerase A: rpiA (E0W69_015835).
  D-Glyceraldehyde 3-phosphate + Sedoheptulose 7-phosphate <=> D-Erythrose 4-phosphate + D-Fructose 6-phosphate. Sedoheptulose 7-phosphate + D-Glyceraldehyde 3-phosphate <=> D-Erythrose 4-phosphate + D-Fructose 6-phosphate (R08575, EC 2.2.1.2). Catalysed by transaldolase: fsa (E0W69_012195).
  D-Fructose 6-phosphate <=> D-Fructose 1,6-bisphosphate. D-Fructose 1,6-bisphosphate + H2O <=> D-Fructose 6-phosphate + Orthophosphate (R00762, EC 3.1.3.11). Catalysed by fructose-1,6-bisphosphatase I: E0W69_018045.
  2-Oxoadipate <=> Glutaryl-CoA. 2-Oxoadipate + CoA + NAD+ <=> Glutaryl-CoA + CO2 + NADH + H+ (R01933, EC 1.2.1.-). Catalysed by dihydrolipoyl dehydrogenase: lpdA; 2-oxoglutarate dehydrogenase E2 component (dihydrolipoamide succinyltransferase): E0W69_002085, odhB.
  Glutaryl-CoA <=> Crotonoyl-CoA. Glutaryl-CoA + Electron-transferring flavoprotein <=> Crotonoyl-CoA + Reduced electron-transferring flavoprotein + CO2 (R02488, EC 1.3.8.6). Catalysed by glutaryl-CoA dehydrogenase: E0W69_016730.
  Indole <=> L-Tryptophan. L-Serine + Indole <=> L-Tryptophan + H2O (R00674, EC 4.2.1.20). Catalysed by tryptophan synthase alpha chain: E0W69_004610; tryptophan synthase beta chain: trpB.
  S-Adenosyl-L-methionine <=> S-Adenosylmethioninamine. S-Adenosyl-L-methionine + H+ <=> S-Adenosylmethioninamine + CO2 (R00178, EC 4.1.1.50). Catalysed by S-adenosylmethionine decarboxylase: E0W69_000650.
  L-Arginine <=> L-Citrulline. L-Arginine + H2O <=> L-Citrulline + Ammonia (R00552, EC 3.5.3.6). Catalysed by arginine deiminase: E0W69_018195.
  L-Arginine <=> Agmatine. L-Arginine <=> Agmatine + CO2 (R00566, EC 4.1.1.19). Catalysed by arginine decarboxylase: E0W69_003820.
  Agmatine <=> Putrescine. Agmatine + H2O <=> Putrescine + Urea (R01157, EC 3.5.3.11). Catalysed by agmatinase: E0W69_001690.
  Agmatine <=> N-Carbamoylputrescine. Agmatine + H2O <=> N-Carbamoylputrescine + Ammonia (R01416, EC 3.5.3.12). Catalysed by agmatine deiminase: E0W69_010095.
  Prephenate <=> 3-(4-Hydroxyphenyl)pyruvate. Prephenate + NAD+ <=> 3-(4-Hydroxyphenyl)pyruvate + CO2 + NADH + H+ (R01728, EC 1.3.1.12). Catalysed by prephenate dehydrogenase: E0W69_011495.
  Isocitrate <=> Oxalosuccinate. Isocitrate + NADP+ <=> Oxalosuccinate + NADPH + H+ (R01899, EC 1.1.1.42). Catalysed by isocitrate dehydrogenase: E0W69_008325.
  Oxalosuccinate <=> 2-Oxoglutarate. Oxalosuccinate <=> 2-Oxoglutarate + CO2 (R00268, EC 1.1.1.42). Catalysed by isocitrate dehydrogenase: E0W69_008325.
  (S)-Malate <=> Oxaloacetate. (S)-Malate + Quinone <=> Oxaloacetate + Hydroquinone (R00361, EC 1.1.5.4). Catalysed by malate dehydrogenase (quinone): E0W69_017845.
  (S)-Malate <=> Fumarate. (S)-Malate <=> Fumarate + H2O (R01082, EC 4.2.1.2). Catalysed by fumarate hydratase, class II: fumC (E0W69_016450).
  D-Glucose 1-phosphate <=> alpha-D-Glucose 6-phosphate (R00959, EC 5.4.2.2). Catalysed by phosphoglucomutase: E0W69_019745.
  alpha-D-Glucose 6-phosphate <=> beta-D-Glucose 6-phosphate (R02739, EC 5.3.1.9). Catalysed by glucose-6-phosphate isomerase: E0W69_013870.
  beta-D-Glucose 6-phosphate <=> D-Glucono-1,5-lactone 6-phosphate. beta-D-Glucose 6-phosphate + NADP+ <=> D-Glucono-1,5-lactone 6-phosphate + NADPH + H+ (R02736, EC 1.1.1.363, 1.1.1.49). Catalysed by glucose-6-phosphate 1-dehydrogenase: zwf (E0W69_017745).
  D-Glucono-1,5-lactone 6-phosphate <=> 6-Phospho-D-gluconate. D-Glucono-1,5-lactone 6-phosphate + H2O <=> 6-Phospho-D-gluconate (R02035, EC 3.1.1.31). Catalysed by 6-phosphogluconolactonase: pgl (E0W69_017750); 6-phosphogluconolactonase: E0W69_014345.
  6-Phospho-D-gluconate <=> D-Ribulose 5-phosphate. 6-Phospho-D-gluconate + NADP+ <=> D-Ribulose 5-phosphate + CO2 + NADPH + H+ (R01528, EC 1.1.1.44). Catalysed by 6-phosphogluconate dehydrogenase: gndA (E0W69_017740).
  6-Phospho-D-gluconate <=> D-Ribulose 5-phosphate. 6-Phospho-D-gluconate + NAD+ <=> D-Ribulose 5-phosphate + CO2 + NADH + H+ (R10221, EC 1.1.1.343). Catalysed by 6-phosphogluconate dehydrogenase: gndA.
  beta-D-Glucose 6-phosphate <=> D-Glucono-1,5-lactone 6-phosphate. beta-D-Glucose 6-phosphate + NAD+ <=> D-Glucono-1,5-lactone 6-phosphate + NADH + H+ (R10907, EC 1.1.1.363). Catalysed by glucose-6-phosphate 1-dehydrogenase: zwf.
  alpha-D-Glucose 6-phosphate <=> beta-D-Fructose 6-phosphate (R02740, EC 5.3.1.9). Catalysed by glucose-6-phosphate isomerase: E0W69_013870.
  alpha-D-Glucose 6-phosphate <=> D-Fructose 6-phosphate (R13199, EC 5.3.1.9). Catalysed by glucose-6-phosphate isomerase: E0W69_013870.
  D-Glucose 1-phosphate <=> D-Glucose 6-phosphate (R08639, EC 5.4.2.2). Catalysed by phosphoglucomutase: E0W69_019745.
  D-Glucose 6-phosphate <=> D-Glucose. ATP + D-Glucose <=> ADP + D-Glucose 6-phosphate (R00299, EC 2.7.1.2). Catalysed by glucokinase: E0W69_000065, E0W69_004820.
  D-Gluconic acid <=> 6-Phospho-D-gluconate. ATP + D-Gluconic acid <=> ADP + 6-Phospho-D-gluconate (R01737, EC 2.7.1.12). Catalysed by gluconokinase: E0W69_018610.
  D-Glucose 6-phosphate <=> D-Fructose 6-phosphate (R00771, EC 5.3.1.9). Catalysed by glucose-6-phosphate isomerase: E0W69_013870.
  D-Glucose 6-phosphate <=> 1D-myo-Inositol 3-phosphate (R07324, EC 5.5.1.4). Catalysed by myo-inositol-1-phosphate synthase: E0W69_019315.
  1D-myo-Inositol 3-phosphate <=> myo-Inositol. 1D-myo-Inositol 3-phosphate + H2O <=> myo-Inositol + Orthophosphate (R01187, EC 3.1.3.25). Catalysed by myo-inositol-1(or 4)-monophosphatase: E0W69_013700, E0W69_016630.
  Starch <=> D-Glucose 1-phosphate. Starch + Orthophosphate <=> Amylose + D-Glucose 1-phosphate (R02111, EC 2.4.1.1). Catalysed by glycogen phosphorylase: glgP (E0W69_003765); 4-alpha-glucanotransferase: E0W69_003895.
  Starch <=> Maltose + Dextrin. Starch <=> Dextrin + Maltose (R02112, EC 3.2.1.1). Catalysed by alpha-amylase: amyA (E0W69_015380).
  Maltodextrin <=> Maltose. Maltodextrin + H2O <=> Maltose (R11262, EC 3.2.1.1). Catalysed by alpha-amylase: amyA.
  alpha,alpha-Trehalose <=> D-Glucose. alpha,alpha-Trehalose + H2O <=> 2 D-Glucose (R00010, EC 3.2.1.28). Catalysed by alpha,alpha-trehalase: treF (E0W69_000990).
  L-Homoserine <=> O-Succinyl-L-homoserine. Succinyl-CoA + L-Homoserine <=> CoA + O-Succinyl-L-homoserine (R01777, EC 2.3.1.46). Catalysed by homoserine O-acetyltransferase/O-succinyltransferase: E0W69_007300, metX (E0W69_015400).
  Succinate <=> Succinyl-CoA. ATP + Succinate + CoA <=> ADP + Orthophosphate + Succinyl-CoA (R00405, EC 6.2.1.5). Catalysed by succinyl-CoA synthetase alpha subunit: sucD (E0W69_000490); succinyl-CoA synthetase beta subunit: sucC (E0W69_010370).
  Succinate <=> Fumarate. Quinone + Succinate <=> Hydroquinone + Fumarate (R02164, EC 1.3.5.1). Catalysed by succinate dehydrogenase flavoprotein subunit: E0W69_011395; succinate dehydrogenase iron-sulfur subunit: E0W69_011390; succinate dehydrogenase cytochrome b subunit: E0W69_011400.
  Succinate <=> Succinyl-CoA. Succinyl-CoA + Acetate <=> Acetyl-CoA + Succinate (R10343, EC 2.8.3.18). Catalysed by succinyl-CoA:acetate CoA-transferase: E0W69_000270.
  L-Threonine <=> Glycine. L-Threonine <=> Glycine + Acetaldehyde (R00751, EC 4.1.2.48). Catalysed by threonine aldolase: E0W69_011535.
  L-Threonine <=> 2-Oxobutanoate. L-Threonine <=> 2-Oxobutanoate + Ammonia (R00996, EC 4.3.1.19). Catalysed by threonine dehydratase: ilvA.
  Links Echinenone and 3'-Hydroxyechinenone. Echinenone + 2 Reduced ferredoxin + H+ + Oxygen <=> 3'-Hydroxyechinenone + 2 Oxidized ferredoxin + H2O (R07561, EC 1.14.15.24). Catalysed by beta-carotene 3-hydroxylase: E0W69_006385.
  Links 3'-Hydroxyechinenone and Adonixanthin. 3'-Hydroxyechinenone + 2 Reduced ferredoxin + H+ + Oxygen <=> Adonixanthin + 2 Oxidized ferredoxin + H2O (R07569, EC 1.14.15.24). Catalysed by beta-carotene 3-hydroxylase: E0W69_006385.
  Echinenone <=> 3-Hydroxyechinenone. Echinenone + 2 Reduced ferredoxin + H+ + Oxygen <=> 3-Hydroxyechinenone + 2 Oxidized ferredoxin + H2O (R07562, EC 1.14.15.24). Catalysed by beta-carotene 3-hydroxylase: E0W69_006385.
  3-Hydroxyechinenone <=> Adonixanthin. 3-Hydroxyechinenone + 2 Reduced ferredoxin + H+ + Oxygen <=> Adonixanthin + 2 Oxidized ferredoxin + H2O (R07570, EC 1.14.15.24). Catalysed by beta-carotene 3-hydroxylase: E0W69_006385.
  Penicillin <=> Penicilloic acid. Penicillin + H2O <=> Penicilloic acid (R06363, EC 3.5.2.6). Catalysed by beta-lactamase class A: E0W69_004540.
  Fe-coproporphyrin III <=> Coproporphyrin III. Fe-coproporphyrin III + 2 H+ <=> Coproporphyrin III + Fe2+ (R11329, EC 4.99.1.9). Catalysed by protoporphyrin/coproporphyrin ferrochelatase: E0W69_013160.
  Aminofructose 6-phosphate <=> Iminoerythrose 4-phosphate. Aminofructose 6-phosphate + D-Ribose 5-phosphate <=> Iminoerythrose 4-phosphate + Sedoheptulose 7-phosphate (R06590, EC 2.2.1.1). Catalysed by transketolase: E0W69_001750, E0W69_016395.
  AMP <=> ADP. ATP + AMP <=> 2 ADP (R00127, EC 2.7.4.3). Catalysed by adenylate kinase: E0W69_014945.
  IMP <=> 1-(5'-Phosphoribosyl)-5-formamido-4-imidazolecarboxamide. IMP + H2O <=> 1-(5'-Phosphoribosyl)-5-formamido-4-imidazolecarboxamide (R01127, EC 3.5.4.10). Catalysed by phosphoribosylaminoimidazolecarboxamide formyltransferase / IMP cyclohydrolase: purH (E0W69_019875).
  IMP <=> Xanthosine 5'-phosphate. IMP + NAD+ + H2O <=> Xanthosine 5'-phosphate + NADH + H+ (R01130, EC 1.1.1.205). Catalysed by IMP dehydrogenase: guaB (E0W69_012125).
  Xanthosine 5'-phosphate <=> Xanthine. Xanthosine 5'-phosphate + Diphosphate <=> Xanthine + 5-Phospho-alpha-D-ribose 1-diphosphate (R02142, EC 2.4.2.8). Catalysed by hypoxanthine phosphoribosyltransferase: hpt (E0W69_004200).
  Xanthosine 5'-phosphate <=> Xanthosine. Xanthosine 5'-phosphate + H2O <=> Xanthosine + Orthophosphate (R02719, EC 3.1.3.5). Catalysed by 5'-nucleotidase: E0W69_013535; 5'/3'-nucleotidase: surE (E0W69_001735).
  Xanthosine <=> Xanthine. Xanthosine + Orthophosphate <=> Xanthine + alpha-D-Ribose 1-phosphate (R02297, EC 2.4.2.1). Catalysed by purine-nucleoside phosphorylase: E0W69_003900.
  L-Asparagine <=> L-Aspartate. L-Asparagine + H2O <=> L-Aspartate + Ammonia (R00485, EC 3.5.1.1). Catalysed by L-asparaginase / beta-aspartyl-peptidase: E0W69_002145.
  Sulfate <=> Adenylyl sulfate. ATP + Sulfate <=> Diphosphate + Adenylyl sulfate (R00529, EC 2.7.7.4). Catalysed by sulfate adenylyltransferase subunit 1: E0W69_020030; sulfate adenylyltransferase subunit 2: cysD (E0W69_020035).
  L-Asparagine <=> L-Aspartate. ATP + L-Aspartate + L-Glutamine + H2O <=> AMP + Diphosphate + L-Asparagine + L-Glutamate (R00578, EC 6.3.5.4). Catalysed by asparagine synthase (glutamine-hydrolysing): asnB (E0W69_001925).
  N-Acetylornithine <=> L-Ornithine. N-Acetylornithine + H2O <=> Acetate + L-Ornithine (R00669, EC 3.5.1.16). Catalysed by acetylornithine deacetylase: E0W69_014985.
  Ethanol <=> Acetaldehyde. Ethanol + NADP+ <=> Acetaldehyde + NADPH + H+ (R00746, EC 1.1.1.2). Catalysed by alcohol dehydrogenase (NADP+): E0W69_006970, E0W69_006995, E0W69_010395, E0W69_012550.
  Ethanol <=> Acetaldehyde. Ethanol + NAD+ <=> Acetaldehyde + NADH + H+ (R00754, EC 1.1.1.1). Catalysed by alcohol dehydrogenase, propanol-preferring: adhP (E0W69_000265).
  5-Phosphoribosylamine <=> 5-Phospho-alpha-D-ribose 1-diphosphate. 5-Phosphoribosylamine + Diphosphate + L-Glutamate <=> L-Glutamine + 5-Phospho-alpha-D-ribose 1-diphosphate + H2O (R01072, EC 2.4.2.14). Catalysed by amidophosphoribosyltransferase: E0W69_017045.
  L-Leucine <=> 4-Methyl-2-oxopentanoate. L-Leucine + 2-Oxoglutarate <=> 4-Methyl-2-oxopentanoate + L-Glutamate (R01090, EC 2.6.1.42). Catalysed by branched-chain amino acid aminotransferase: E0W69_019850.
  Butanoyl-CoA <=> Crotonoyl-CoA. Butanoyl-CoA + NAD+ <=> Crotonoyl-CoA + NADH + H+ (R01171, EC 1.3.1.44). Catalysed by enoyl-[acyl-carrier protein] reductase / trans-2-enoyl-CoA reductase (NAD+): E0W69_000590.
  alpha-D-Glucose <=> beta-D-Glucose (R01602, EC 5.1.3.3). Catalysed by aldose 1-epimerase: E0W69_008240, E0W69_018760.
  beta-D-Glucose <=> beta-D-Glucose 6-phosphate. ATP + beta-D-Glucose <=> ADP + beta-D-Glucose 6-phosphate (R01600, EC 2.7.1.2). Catalysed by glucokinase: E0W69_000065, E0W69_004820.
  beta-D-Glucose <=> beta-D-Glucose 6-phosphate. Polyphosphate + beta-D-Glucose <=> Polyphosphate + beta-D-Glucose 6-phosphate (R02187, EC 2.7.1.63). Catalysed by polyphosphate glucokinase: E0W69_018500.
  alpha-D-Glucose <=> alpha-D-Glucose 6-phosphate. ATP + alpha-D-Glucose <=> ADP + alpha-D-Glucose 6-phosphate (R01786, EC 2.7.1.2). Catalysed by glucokinase: E0W69_000065, E0W69_004820.
  alpha-D-Glucose <=> alpha-D-Glucose 6-phosphate. Polyphosphate + alpha-D-Glucose <=> Polyphosphate + alpha-D-Glucose 6-phosphate (R02189, EC 2.7.1.63). Catalysed by polyphosphate glucokinase: E0W69_018500.
  N-Acetylornithine <=> N-Acetyl-L-glutamate 5-semialdehyde. N-Acetylornithine + 2-Oxoglutarate <=> N-Acetyl-L-glutamate 5-semialdehyde + L-Glutamate (R02283, EC 2.6.1.11). Catalysed by acetylornithine/N-succinyldiaminopimelate aminotransferase: E0W69_016690.
  Prunasin <=> Mandelonitrile. Prunasin + H2O <=> Mandelonitrile + D-Glucose (R02558, EC 3.2.1.21). Catalysed by beta-glucosidase: E0W69_005915, E0W69_012880, bglX; beta-glucosidase: E0W69_005905.
  (R,R)-Butane-2,3-diol <=> (R)-Acetoin. (R,R)-Butane-2,3-diol + NAD+ <=> (R)-Acetoin + NADH + H+ (R02946, EC 1.1.1.4). Catalysed by meso-butanediol dehydrogenase / (S,S)-butanediol dehydrogenase / diacetyl reductase: E0W69_003035.
  Prunasin <=> Amygdalin. Prunasin + D-Glucose <=> Amygdalin + H2O (R02985, EC 3.2.1.21). Catalysed by beta-glucosidase: E0W69_005915, E0W69_012880, bglX; beta-glucosidase: E0W69_005905.
  (S,S)-Butane-2,3-diol <=> (S)-Acetoin. (S,S)-Butane-2,3-diol + NAD+ <=> (S)-Acetoin + NADH + H+ (R03707, EC 1.1.1.76). Catalysed by meso-butanediol dehydrogenase / (S,S)-butanediol dehydrogenase / diacetyl reductase: E0W69_003035.
  5-Phosphoribosylamine <=> 5'-Phosphoribosylglycinamide. ATP + 5-Phosphoribosylamine + Glycine <=> ADP + Orthophosphate + 5'-Phosphoribosylglycinamide (R04144, EC 6.3.4.13). Catalysed by phosphoribosylamine---glycine ligase: purD (E0W69_014910).
  5'-Phosphoribosylglycinamide <=> 5'-Phosphoribosyl-N-formylglycinamide. 10-Formyltetrahydrofolate + 5'-Phosphoribosylglycinamide <=> Tetrahydrofolate + 5'-Phosphoribosyl-N-formylglycinamide (R04325, EC 2.1.2.2). Catalysed by phosphoribosylglycinamide formyltransferase 1: E0W69_017940.
  5'-Phosphoribosyl-N-formylglycinamide <=> 2-(Formamido)-N1-(5'-phosphoribosyl)acetamidine. ATP + 5'-Phosphoribosyl-N-formylglycinamide + L-Glutamine + H2O <=> ADP + Orthophosphate + 2-(Formamido)-N1-(5'-phosphoribosyl)acetamidine + L-Glutamate (R04463, EC 6.3.5.3). Catalysed by phosphoribosylformylglycinamidine synthase: purL (E0W69_015685).
  2-(Formamido)-N1-(5'-phosphoribosyl)acetamidine <=> Aminoimidazole ribotide. ATP + 2-(Formamido)-N1-(5'-phosphoribosyl)acetamidine <=> ADP + Orthophosphate + Aminoimidazole ribotide (R04208, EC 6.3.3.1). Catalysed by phosphoribosylformylglycinamidine cyclo-ligase: E0W69_012650.
  Aminoimidazole ribotide <=> 5-Carboxyamino-1-(5-phospho-D-ribosyl)imidazole. ATP + Aminoimidazole ribotide + HCO3- <=> ADP + Orthophosphate + 5-Carboxyamino-1-(5-phospho-D-ribosyl)imidazole (R07404, EC 6.3.4.18). Catalysed by 5-(carboxyamino)imidazole ribonucleotide synthase: E0W69_013505.
  5-Carboxyamino-1-(5-phospho-D-ribosyl)imidazole <=> 1-(5-Phospho-D-ribosyl)-5-amino-4-imidazolecarboxylate (R07405, EC 5.4.99.18). Catalysed by 5-(carboxyamino)imidazole ribonucleotide mutase: purE (E0W69_004215).
  1-(5-Phospho-D-ribosyl)-5-amino-4-imidazolecarboxylate <=> 1-(5'-Phosphoribosyl)-5-amino-4-(N-succinocarboxamide)-imidazole. ATP + 1-(5-Phospho-D-ribosyl)-5-amino-4-imidazolecarboxylate + L-Aspartate <=> ADP + Orthophosphate + 1-(5'-Phosphoribosyl)-5-amino-4-(N-succinocarboxamide)-imidazole (R04591, EC 6.3.2.6). Catalysed by phosphoribosylaminoimidazole-succinocarboxamide synthase: E0W69_020185.
  1-(5'-Phosphoribosyl)-5-amino-4-(N-succinocarboxamide)-imidazole <=> 1-(5'-Phosphoribosyl)-5-amino-4-imidazolecarboxamide. 1-(5'-Phosphoribosyl)-5-amino-4-(N-succinocarboxamide)-imidazole <=> Fumarate + 1-(5'-Phosphoribosyl)-5-amino-4-imidazolecarboxamide (R04559, EC 4.3.2.2). Catalysed by adenylosuccinate lyase: purB (E0W69_011005).
  1-(5'-Phosphoribosyl)-5-amino-4-imidazolecarboxamide <=> 1-(5'-Phosphoribosyl)-5-formamido-4-imidazolecarboxamide. 10-Formyltetrahydrofolate + 1-(5'-Phosphoribosyl)-5-amino-4-imidazolecarboxamide <=> Tetrahydrofolate + 1-(5'-Phosphoribosyl)-5-formamido-4-imidazolecarboxamide (R04560, EC 2.1.2.3). Catalysed by phosphoribosylaminoimidazolecarboxamide formyltransferase / IMP cyclohydrolase: purH.
  2-Octaprenyl-6-methoxy-1,4-benzoquinone <=> 2-Octaprenyl-3-methyl-6-methoxy-1,4-benzoquinone. 2-Octaprenyl-6-methoxy-1,4-benzoquinone + S-Adenosyl-L-methionine <=> 2-Octaprenyl-3-methyl-6-methoxy-1,4-benzoquinone + S-Adenosyl-L-homocysteine (R04990). Catalysed by demethylmenaquinone methyltransferase / 2-methoxy-6-polyprenyl-1,4-benzoquinol methylase: ubiE.
  meso-2,3-Butanediol <=> (R)-Acetoin. meso-2,3-Butanediol + NAD+ <=> (R)-Acetoin + NADH + H+ (R10505, EC 1.1.1.-). Catalysed by meso-butanediol dehydrogenase / (S,S)-butanediol dehydrogenase / diacetyl reductase: E0W69_003035.
  D-Fructose <=> D-Fructose 6-phosphate. ATP + D-Fructose <=> ADP + D-Fructose 6-phosphate (R00760, EC 2.7.1.4). Catalysed by fructokinase: E0W69_012670.
  Sucrose <=> D-Fructose. Sucrose + H2O <=> D-Fructose + D-Glucose (R00801, EC 3.2.1.20). Catalysed by alpha-glucosidase: E0W69_008265, E0W69_010770, E0W69_016310.
  UDP-glucose <=> alpha,alpha'-Trehalose 6-phosphate. UDP-glucose + alpha-D-Glucose 6-phosphate <=> UDP + alpha,alpha'-Trehalose 6-phosphate (R02737, EC 2.4.1.15). Catalysed by trehalose 6-phosphate synthase/phosphatase: E0W69_004450.
  alpha,alpha'-Trehalose 6-phosphate <=> alpha,alpha-Trehalose. alpha,alpha'-Trehalose 6-phosphate + H2O <=> alpha,alpha-Trehalose + Orthophosphate (R02778, EC 3.1.3.12). Catalysed by trehalose 6-phosphate synthase/phosphatase: E0W69_004450.
  Prephytoene diphosphate <=> all-trans-Phytoene + Diphosphate (R07270, EC 2.5.1.32). Catalysed by 15-cis-phytoene synthase: E0W69_006370.
  Enzyme N6-(dihydrolipoyl)lysine + NAD+ <=> Enzyme N6-(lipoyl)lysine + NADH + H+ (R07618, EC 1.8.1.4). Catalysed by dihydrolipoyl dehydrogenase: lpdA.

## Other genes on the map
  plsX (E0W69_014275): phosphate acyltransferase PlsX [K03621; EC 2.3.1.274]
  E0W69_010100: carbon-nitrogen hydrolase [K12251; EC 3.5.1.53]
  E0W69_011295: hypothetical protein [K19200]

## Modules complete in this genome
  Lysine biosynthesis, DAP aminotransferase pathway, aspartate => lysine (M00527)
  Valine/isoleucine biosynthesis, pyruvate => valine / 2-oxobutanoate => isoleucine (M00019)
  Tryptophan biosynthesis, chorismate => tryptophan (M00023)
  C10-C20 isoprenoid biosynthesis, bacteria (M00364)
  Histidine biosynthesis, PRPP => histidine (M00026)
  Pantothenate biosynthesis, valine/L-aspartate => pantothenate (M00119)
  Threonine biosynthesis, aspartate => homoserine => threonine (M00018)
  Heme biosynthesis, plants and bacteria, glutamate => heme (M00121)
  Lycopene biosynthesis, geranylgeranyl-PP => lycopene (M00097)
  Leucine biosynthesis, 2-oxoisovalerate => 2-oxoisocaproate (M00432)
  dTDP-L-Rha biosynthesis, Glc-1P => dTDP-L-Rha (M00793)
